One subsystem of iVcul (maureencarey/paradigm), a genome-scale metabolic model of an organism or community that the file does not name: 30 reactions.
The model file names no subsystems; reactions are grouped by the subsystem or pathway that their identifiers have in BiGG, VMH, KEGG or MetaCyc, so a group may be only a fragment of its pathway.

reaction | equation | compartment | EC | gene rule | PMID
3-oxoacyl-[acyl-carrier-protein] reductase (n-C12:0) | 3-Oxododecanoyl-[acyl-carrier protein] + H+ + Nicotinamide adenine dinucleotide phosphate - reduced => (R)-3-Hydroxydodecanoyl-[acyl-carrier protein] + Nicotinamide adenine dinucleotide phosphate | cytoplasm | 2.3.1.-, 2.3.1.86, 1.1.1.100, 2.3.1.85 | - | -
3-oxoacyl-[acyl-carrier-protein] reductase (n-C14:1) | 3-oxo-cis-myristol-7-eoyl-[acyl-carrier protein] + H+ + Nicotinamide adenine dinucleotide phosphate - reduced => (R)-3-hydroxy-cis-myristol-7-eoyl-[acyl-carrier protein] + Nicotinamide adenine dinucleotide phosphate | cytoplasm | 1.1.1.100 | - | -
3-oxoacyl-[acyl-carrier-protein] reductase (n-C16:1) | 3-oxo-cis-palm-9-eoyl-[acyl-carrier protein] + H+ + Nicotinamide adenine dinucleotide phosphate - reduced => (R)-3-hydroxy-cis-palm-9-eoyl-[acyl-carrier protein] + Nicotinamide adenine dinucleotide phosphate | cytoplasm | 1.1.1.100 | - | -
Glucosamine-1-phosphate N-acetyltransferase | Acetyl-CoA + D-Glucosamine 1-phosphate => N-Acetyl-D-glucosamine 1-phosphate + Coenzyme A + H+ | cytoplasm | 2.3.1.157, 2.3.1.4 | - | -
UDP-N-acetylglucosamine diphosphorylase | N-Acetyl-D-glucosamine 1-phosphate + H+ + UTP => Diphosphate + UDP-N-acetyl-D-glucosamine | cytoplasm | 2.7.7.23 | - | -
Mannose-1-phosphate guanylyltransferase (GDP) | GDP + H+ + D-Mannose 1-phosphate => GDP-D-mannose + Phosphate | cytoplasm | 2.7.7.22 | - | -
3-oxoacyl-[acyl-carrier-protein] reductase (n-C14:0) | 3-Oxotetradecanoyl-[acyl-carrier protein] + H+ + Nicotinamide adenine dinucleotide phosphate - reduced => (R)-3-Hydroxytetradecanoyl-[acyl-carrier protein] + Nicotinamide adenine dinucleotide phosphate | cytoplasm | 2.3.1.-, 2.3.1.86, 1.1.1.100, 2.3.1.85 | - | -
3-oxoacyl-[acyl-carrier-protein] reductase (n-C8:0) | 3-Oxooctanoyl-[acyl-carrier protein] + H+ + Nicotinamide adenine dinucleotide phosphate - reduced => (R)-3-Hydroxyoctanoyl-[acyl-carrier protein] + Nicotinamide adenine dinucleotide phosphate | cytoplasm | 2.3.1.-, 2.3.1.86, 1.1.1.100, 2.3.1.85 | - | -
UTP-glucose-1-phosphate uridylyltransferase (irreversible) | D-Glucose 1-phosphate + H+ + UTP => Diphosphate + UDPglucose | cytoplasm | 2.7.7.9, 2.7.7.64 | - | -
Alpha-D-glucose cytidylyltransferase | CTP + D-Glucose 1-phosphate + H+ => CDP-glucose + Diphosphate | cytoplasm | 2.7.7.33 | - | -
3-oxoacyl-[acyl-carrier-protein] reductase (n-C12:1) | 3-oxo-cis-dodec-5-enoyl-[acyl-carrier protein] + H+ + Nicotinamide adenine dinucleotide phosphate - reduced => (R)-3-hydroxy-cis-dodec-5-enoyl-[acyl-carrier protein] + Nicotinamide adenine dinucleotide phosphate | cytoplasm | 1.1.1.100 | - | -
3-oxoacyl-[acyl-carrier-protein] reductase (n-C16:0) | 3-Oxohexadecanoyl-[acyl-carrier protein] + H+ + Nicotinamide adenine dinucleotide phosphate - reduced => R-3-hydroxypalmitoyl-[acyl-carrier protein] + Nicotinamide adenine dinucleotide phosphate | cytoplasm | 2.3.1.-, 2.3.1.86, 1.1.1.100, 2.3.1.85 | - | -
3-oxoacyl-[acyl-carrier-protein] reductase (n-C18:0) | 3-Oxooctadecanoyl-[acyl-carrier protein] + H+ + Nicotinamide adenine dinucleotide phosphate - reduced => (R)-3-Hydroxyoctadecanoyl-[acyl-carrier protein] + Nicotinamide adenine dinucleotide phosphate | cytoplasm | 1.1.1.100 | - | -
Glucose-1-phosphate thymidylyltransferase | DTTP + D-Glucose 1-phosphate + H+ => DTDPglucose + Diphosphate | cytoplasm | 2.7.7.24 | - | -
Phosphoglucosamine mutase | D-Glucosamine 1-phosphate => D-Glucosamine 6-phosphate | cytoplasm | 5.4.2.10 | - | -
3-oxoacyl-[acyl-carrier-protein] reductase (n-C10:0) | 3-Oxodecanoyl-[acyl-carrier protein] + H+ + Nicotinamide adenine dinucleotide phosphate - reduced => (R)-3-Hydroxydecanoyl-[acyl-carrier protein] + Nicotinamide adenine dinucleotide phosphate | cytoplasm | 2.3.1.-, 2.3.1.86, 1.1.1.100, 2.3.1.85 | - | -
3-oxoacyl-[acyl-carrier-protein] reductase (n-C18:1) | 3-oxo-cis-vacc-11-enoyl-[acyl-carrier protein] + H+ + Nicotinamide adenine dinucleotide phosphate - reduced => (R)-3-hydroxy-cis-vacc-11-enoyl-[acyl-carrier protein] + Nicotinamide adenine dinucleotide phosphate | cytoplasm | 1.1.1.100 | - | -
3-oxoacyl-[acyl-carrier-protein] reductase (n-C4:0) | Acetoacetyl-ACP + H+ + Nicotinamide adenine dinucleotide phosphate - reduced => (3R)-3-Hydroxyacyl-[acyl-carrier protein] + Nicotinamide adenine dinucleotide phosphate | cytoplasm | 1.1.1.100 | - | -
3-oxoacyl-[acyl-carrier-protein] reductase (n-C6:0) | 3-Oxohexanoyl-[acyl-carrier protein] + H+ + Nicotinamide adenine dinucleotide phosphate - reduced => (R)-3-Hydroxyhexanoyl-[acyl-carrier protein] + Nicotinamide adenine dinucleotide phosphate | cytoplasm | 2.3.1.-, 2.3.1.86, 1.1.1.100, 2.3.1.85 | - | -
Glutamine-fructose-6-phosphate transaminase | D-Fructose 6-phosphate + L-Glutamine => D-Glucosamine 6-phosphate + L-Glutamate | cytoplasm | 2.6.1.16 | - | -
Fatty-acid-CoA ligase (tetradecanoate transport via vectoral Co-A coupling) | ATP [cytoplasm] + Coenzyme A [cytoplasm] + H+ [extracellular] + Tetradecanoate (n-C14:0) [extracellular] => AMP [cytoplasm] + H+ [cytoplasm] + Diphosphate [cytoplasm] + Tetradecanoyl-CoA (n-C14:0CoA) [cytoplasm] | several | - | - | -
Fatty-acid-CoA ligase (tetradecenoate transport via vectoral Co-A coupling) | ATP [cytoplasm] + Coenzyme A [cytoplasm] + H+ [extracellular] + Tetradecenoate (n-C14:1) [extracellular] => AMP [cytoplasm] + H+ [cytoplasm] + Diphosphate [cytoplasm] + Tetradecenoyl-CoA (n-C14:1CoA) [cytoplasm] | several | - | - | -
Fatty-acid-CoA ligase (hexadecanoate transport via vectoral Co-A coupling) | ATP [cytoplasm] + Coenzyme A [cytoplasm] + H+ [extracellular] + Hexadecanoate (n-C16:0) [extracellular] => AMP [cytoplasm] + H+ [cytoplasm] + Palmitoyl-CoA (n-C16:0CoA) [cytoplasm] + Diphosphate [cytoplasm] | several | - | - | -
Fatty-acid-CoA ligase (octadecenoate transport via vectoral Co-A coupling) | ATP [cytoplasm] + Coenzyme A [cytoplasm] + H+ [extracellular] + Octadecenoate (n-C18:1) [extracellular] => AMP [cytoplasm] + H+ [cytoplasm] + Octadecenoyl-CoA (n-C18:1CoA) [cytoplasm] + Diphosphate [cytoplasm] | several | - | - | -
Fatty-acid-CoA ligase (hexanoate transport via vectoral Co-A coupling) | ATP [cytoplasm] + Coenzyme A [cytoplasm] + H+ [extracellular] + Hexanoate (n-C6:0) [extracellular] => AMP [cytoplasm] + H+ [cytoplasm] + Hexanoyl-CoA (n-C6:0CoA) [cytoplasm] + Diphosphate [cytoplasm] | several | - | - | -
Fatty-acid-CoA ligase (decanoate transport via vectoral Co-A coupling) | ATP [cytoplasm] + Coenzyme A [cytoplasm] + Decanoate (n-C10:0) [extracellular] + H+ [extracellular] => AMP [cytoplasm] + Decanoyl-CoA (n-C10:0CoA) [cytoplasm] + H+ [cytoplasm] + Diphosphate [cytoplasm] | several | - | - | -
Fatty-acid-CoA ligase (hexadecenoate transport via vectoral Co-A coupling) | ATP [cytoplasm] + Coenzyme A [cytoplasm] + H+ [extracellular] + Hexadecenoate (n-C16:1) [extracellular] => AMP [cytoplasm] + H+ [cytoplasm] + Hexadecenoyl-CoA (n-C16:1CoA) [cytoplasm] + Diphosphate [cytoplasm] | several | - | - | -
Fatty-acid-CoA ligase (octadecanoate transport via vectoral Co-A coupling) | ATP [cytoplasm] + Coenzyme A [cytoplasm] + H+ [extracellular] + Octadecanoate (n-C18:0) [extracellular] => AMP [cytoplasm] + H+ [cytoplasm] + Diphosphate [cytoplasm] + Stearoyl-CoA (n-C18:0CoA) [cytoplasm] | several | - | - | -
Fatty-acid-CoA ligase (dodecanoate transport via vectoral Co-A coupling) | ATP [cytoplasm] + Coenzyme A [cytoplasm] + Dodecanoate (n-C12:0) [extracellular] + H+ [extracellular] => AMP [cytoplasm] + Dodecanoyl-CoA (n-C12:0CoA) [cytoplasm] + H+ [cytoplasm] + Diphosphate [cytoplasm] | several | - | - | -
Fatty-acid-CoA ligase (octanoate transport via vectoral Co-A coupling) | ATP [cytoplasm] + Coenzyme A [cytoplasm] + H+ [extracellular] + Octanoate (n-C8:0) [extracellular] => AMP [cytoplasm] + H+ [cytoplasm] + Octanoyl-CoA (n-C8:0CoA) [cytoplasm] + Diphosphate [cytoplasm] | several | - | - | -

Subsystem: Cell Envelope Biosynthesis